AGORA 1.03 Staphylococcus lugdunensis HKU09-01: Propanoate metabolism
Organism: Staphylococcus lugdunensis HKU09-01
10 reactions and 13 genes.

1. 2-Hydroxybutyrate:NAD+ Oxidoreductase, EC 1.1.1.27
   2-Hydroxybutyrate + NAD+ <-> 2-Oxobutanoate + H+ + NADH  (cytosol)
   Genes: g.3016.peg.1164 or g.3016.peg.1612

2. 2-Oxobutanoate formate lyase, EC 2.3.1, 2.3.1.54
   2-Oxobutanoate + CoA -> Formate + Propanoyl-CoA  (cytosol)
   Genes: g.3016.peg.235

3. Phosphate acetyltransferase, EC 2.3.1.222, 2.3.1.8
   phosphate + Propanoyl-CoA -> CoA + Propanoyl phosphate  (cytosol)
   Genes: g.3016.peg.1273

4. Propionate kinase, EC 2.7.2.15
   ADP + Propanoyl phosphate <-> ATP + propionate  (cytosol)
   Genes: g.3016.peg.308

5. Acetate Coenzyme A Ligase (ADP-Forming), EC 6.2.1.13
   ATP + CoA + propionate -> ADP + phosphate + Propanoyl-CoA  (cytosol)
   Genes: unknown gene and g.3016.peg.981

6. S 2 Methyl 3 oxopropanoyl CoA pyruvate carboxyltransferase
   (S)-methylmalonyl-CoA(5-) + pyruvate <-> Oxaloacetate + Propanoyl-CoA  (cytosol)
   Genes: g.3016.peg.661

7. Malonyl CoA pyruvate carboxytransferase
   Malonyl-CoA + pyruvate <-> Acetyl-CoA + Oxaloacetate  (cytosol)
   Genes: g.3016.peg.661

8. Acetoacetyl Coenzyme A:Acetate Coa-Transferase, EC 6.2.1.16
   acetoacetate + ATP + CoA -> Acetoacetyl-CoA + AMP + Diphosphate  (cytosol)
   Genes: (g.3016.peg.2177 or g.3016.peg.2368 or g.3016.peg.817 or g.3016.peg.1254) and unknown gene

9. (S)-Methylmalonyl-CoA hydrolase
   H2O + (S)-methylmalonyl-CoA(5-) -> Methylmalonate + CoA + H+  (cytosol)
   Genes: g.3016.peg.282

10. 3-Oxopropanoate:NADP+ oxidoreductase (decarboxylating, CoA-acetylating)
   CoA + 3-oxopropanoate + NADP+ <-> H+ + Malonyl-CoA + NADPH  (cytosol)
   Genes: g.3016.peg.909